AGORA2 Eubacterium sp 14 2: Propanoate metabolism
Organism: Eubacterium sp 14 2
5 reactions and 11 genes.

reaction | equation | compartment | EC | gene rule | PMID
12PPDSDH: S Propane 1 2 diol dehydratase | (S)-propane-1,2-diol -> H2O + Propanal | cytosol | 4.2.1.28 | C805_RS23560 or C805_RS23570 or C805_RS23565 | -
AACOAT: Acetoacetyl Coenzyme A:Acetate Coa-Transferase | Acetoacetate + ATP + CoA -> Acetoacetyl-CoA + AMP + Diphosphate | cytosol | 6.2.1.16 | (C805_RS09250 or C805_RS19060 or C805_RS19045 or C805_RS19000 or C805_RS19525) and unknown gene | -
ACCOAL: Acetate Coenzyme A Ligase (ADP-Forming) | ATP + CoA + Propionate -> ADP + phosphate + Propanoyl-CoA | cytosol | 6.2.1.13 | C805_RS16975 and unknown gene | -
PTA2: Phosphate acetyltransferase | phosphate + Propanoyl-CoA -> CoA + Propanoyl phosphate | cytosol | 2.3.1.8 | C805_RS20295 | -
PPAKr: Propionate kinase | ADP + Propanoyl phosphate <-> ATP + Propionate | cytosol | 2.7.2.1 | C805_RS17535 | -

Genes: C805_RS23560, C805_RS23570, C805_RS23565, C805_RS09250, C805_RS19060, C805_RS19045, C805_RS19000, C805_RS19525, C805_RS16975, C805_RS17535, C805_RS20295